One subsystem of Phycisphaera-mikurensis (paromita98/RECONSTRUCTION-OF-GENOME-SCALE-METABOLIC-MODEL), a genome-scale metabolic model of Phycisphaera mikurensis: 6 reactions and 1 gene.

reaction | equation | compartment | EC | gene rule | PMID
3-aminopropanal:NAD+ oxidoreductase | 2 H+ + NADH + beta-Alanine <-> H2O + NAD + 3-Aminopropanal | cytosol | 1.2.1.3, 1.1.1.70 | NC_017080_1_3040676_3042100 | -
putrescine:2-oxoglutarate aminotransferase | 2-Oxoglutarate + Putrescine -> L-Glutamate + 4-Aminobutanal | cytosol | 2.6.1.82 | - | -
4-aminobutanal:NAD+ 1-oxidoreductase | H2O + NAD + 4-Aminobutanal -> 2 H+ + NADH + GABA | cytosol | 1.2.1.3, 1.1.1.70 | NC_017080_1_3040676_3042100 | -
rxn05118 | 4-Aminobutanal <-> H2O + 1-Pyrroline | cytosol | 2.6.1.82 | - | -
1-pyrroline dehydrogenase | 2 H2O + NAD + 1-Pyrroline -> 2 H+ + NADH + GABA | cytosol | 1.2.1.19, 1.5.1.35 | - | -
glutarate-semialdehyde:NAD+ oxidoreductase | H2O + NAD + 5-Oxopentanoate <-> 2 H+ + NADH + Glutarate | cytosol | 1.2.1.20 | NC_017080_1_3040676_3042100 | -

Subsystem: L-lysine degradation X